Pathway: Metabolic pathways - Paenibacillus polymyxa E681 (part 6 of 7)
KEGG pathway ppy01100
Organism: Paenibacillus polymyxa E681 (Prokaryotes > Bacteria > Bacilli > Paenibacillus)
The steps and any description are KEGG's general ones. This genome's genes are matched to them by orthology.

Further reactions:
  CMP <=> Cytidine. dCTP + Cytidine <=> dCDP + CMP (R02371). Catalysed by uridine kinase: PPE_00239.
  CMP <=> Cytidine. dUTP + Cytidine <=> dUDP + CMP (R02372). Catalysed by uridine kinase: PPE_00239.
  CDP <=> CMP. ATP + CMP <=> ADP + CDP (R00512, EC 2.7.4.25). Catalysed by CMP/dCMP kinase: PPE_02772.
  dUDP <=> dUMP. ATP + dUMP <=> ADP + dUDP (R02098, EC 2.7.4.9). Catalysed by dTMP kinase: PPE_00016.
  dUMP <=> dCMP. dCMP + H2O <=> dUMP + Ammonia (R01663, EC 3.5.4.12). Catalysed by dCMP deaminase: PPE_03231.
  dUTP <=> UTP. UTP + Formate <=> dUTP + CO2 + H2O (R11635, EC 1.1.98.6). Catalysed by ribonucleoside-triphosphate reductase (formate): PPE_04572.
  CTP <=> dCTP. CTP + Formate <=> dCTP + CO2 + H2O (R11636, EC 1.1.98.6). Catalysed by ribonucleoside-triphosphate reductase (formate): PPE_04572.
  L-Serine <=> Dehydroalanine. L-Serine <=> Dehydroalanine + H2O (R00590, EC 4.3.1.17). Catalysed by L-serine dehydratase: PPE_00389, PPE_00390.
  L-Serine <=> 5,10-Methylenetetrahydromethanopterin. L-Serine + 5,6,7,8-Tetrahydromethanopterin <=> 5,10-Methylenetetrahydromethanopterin + Glycine + H2O (R09099, EC 2.1.2.1). Catalysed by glycine hydroxymethyltransferase: glyA.
  Uroporphyrinogen I <=> Coproporphyrinogen I. Uroporphyrinogen I <=> Coproporphyrinogen I + 4 CO2 (R04972, EC 4.1.1.37). Catalysed by uroporphyrinogen decarboxylase: hemE.
  Heme <=> Heme O. Heme + H2O + trans,trans-Farnesyl diphosphate <=> Heme O + Diphosphate (R07411, EC 2.5.1.141). Catalysed by heme o synthase: PPE_03927.
  Heme O <=> Heme A. Heme O + H2O + 2 Acceptor <=> Heme A + 2 Reduced acceptor (R07412, EC 1.17.99.9). Catalysed by heme a synthase: PPE_03915.
  Hydroxyproline <=> L-1-Pyrroline-3-hydroxy-5-carboxylate. Hydroxyproline + NAD+ <=> L-1-Pyrroline-3-hydroxy-5-carboxylate + NADH + H+ (R03291, EC 1.5.1.2). Catalysed by pyrroline-5-carboxylate reductase: PPE_02688.
  Hydroxyproline <=> L-1-Pyrroline-3-hydroxy-5-carboxylate. Hydroxyproline + NADP+ <=> L-1-Pyrroline-3-hydroxy-5-carboxylate + NADPH + H+ (R03293, EC 1.5.1.2). Catalysed by pyrroline-5-carboxylate reductase: PPE_02688.
  alpha-D-Ribose 1-phosphate <=> D-Ribose 5-phosphate (R01057, EC 5.4.2.2, 5.4.2.7). Catalysed by phosphoglucomutase: PPE_04441; phosphopentomutase: PPE_04127.
  UMP <=> UTP. UTP + H2O <=> UMP + Diphosphate (R00662, EC 3.6.1.-). Catalysed by nucleoside triphosphate pyrophosphatase: PPE_03668.
  UMP <=> Uridine. UMP + H2O <=> Uridine + Orthophosphate (R00963, EC 3.1.3.5). Catalysed by 5'-nucleotidase: PPE_01549.
  UMP <=> Uracil. UMP + Diphosphate <=> Uracil + 5-Phospho-alpha-D-ribose 1-diphosphate (R00966, EC 2.4.2.9). Catalysed by uracil phosphoribosyltransferase: upp (PPE_04464); pyrimidine operon attenuation protein / uracil phosphoribosyltransferase: PPE_03106.
  UMP <=> Uridine. UTP + Uridine <=> UDP + UMP (R00967). Catalysed by uridine kinase: PPE_00239.
  UMP <=> Uridine. GTP + Uridine <=> GDP + UMP (R00968, EC 2.7.1.48). Catalysed by uridine kinase: PPE_00239.
  UMP <=> Uridine. ITP + Uridine <=> IDP + UMP (R00970). Catalysed by uridine kinase: PPE_00239.
  UMP <=> Uridine. dGTP + Uridine <=> dGDP + UMP (R01880). Catalysed by uridine kinase: PPE_00239.
  UMP <=> Uridine. dTTP + Uridine <=> dTDP + UMP (R02097). Catalysed by uridine kinase: PPE_00239.
  UMP <=> Uridine. dCTP + Uridine <=> dCDP + UMP (R02327). Catalysed by uridine kinase: PPE_00239.
  UMP <=> Uridine. dUTP + Uridine <=> dUDP + UMP (R02332). Catalysed by uridine kinase: PPE_00239.
  Thiamin diphosphate <=> Thiamin monophosphate. Thiamin diphosphate + H2O <=> Thiamin monophosphate + Orthophosphate (R00615, EC 3.6.1.-). Catalysed by ribosome biogenesis GTPase / thiamine phosphate phosphatase: PPE_01987, PPE_02912.
  Thiamin diphosphate <=> Thiamin triphosphate. Thiamin diphosphate + ADP <=> Thiamin triphosphate + AMP (R11319, EC 2.7.4.3). Catalysed by adenylate kinase: PPE_04257.
  Inositol 1-phosphate <=> myo-Inositol. Inositol 1-phosphate + H2O <=> myo-Inositol + Orthophosphate (R01185, EC 3.1.3.25). Catalysed by myo-inositol-1(or 4)-monophosphatase: PPE_00719.
  2,4,6/3,5-Pentahydroxycyclohexanone <=> 3D-3,5/4-Trihydroxycyclohexane-1,2-dione. 2,4,6/3,5-Pentahydroxycyclohexanone <=> 3D-3,5/4-Trihydroxycyclohexane-1,2-dione + H2O (R02782, EC 4.2.1.44). Catalysed by inosose dehydratase: PPE_00858.
  Links Menaquinol and Menaquinone. 2 Menaquinol + Oxygen + n H+ <=> 2 Menaquinone + 2 H2O + n H+ (R09492, EC 7.1.1.5). Catalysed by cytochrome aa3-600 menaquinol oxidase subunit I: PPE_04072.
  Menaquinone <=> Menaquinol. Menaquinone + H+ + NADH <=> Menaquinol + NAD+ (R02964, EC 1.6.5.2). Catalysed by NAD(P)H dehydrogenase (quinone): PPE_00661, PPE_01828, PPE_03463; NAD(P)H dehydrogenase (quinone): PPE_04061; NAD(P)H dehydrogenase (quinone): PPE_04811.
  2-Polyprenyl-6-methoxy-1,4-benzoquinone <=> 2-Polyprenyl-3-methyl-6-methoxy-1,4-benzoquinone. 2-Polyprenyl-6-methoxy-1,4-benzoquinone + S-Adenosyl-L-methionine <=> 2-Polyprenyl-3-methyl-6-methoxy-1,4-benzoquinone + S-Adenosyl-L-homocysteine (R08774). Catalysed by demethylmenaquinone methyltransferase / 2-methoxy-6-polyprenyl-1,4-benzoquinol methylase: PPE_02751.
  Links Ubiquinol and Ubiquinone. 2 Ubiquinol + Oxygen + 4 H+ <=> 2 Ubiquinone + 2 H2O + 4 H+ (R11325, EC 7.1.1.7). Catalysed by cytochrome bd ubiquinol oxidase subunit I: PPE_04045, PPE_04085; cytochrome bd ubiquinol oxidase subunit II: PPE_04044, PPE_04084.
  Links Ubiquinol and Ubiquinone. 2 Ubiquinol + Oxygen + 8 H+ <=> 2 Ubiquinone + 2 H2O + 8 H+ (R11335, EC 7.1.1.3). Catalysed by cytochrome o ubiquinol oxidase subunit II: PPE_04073.
  L-Homocysteine <=> Hydrogen sulfide. L-Homocysteine + H2O <=> Hydrogen sulfide + Ammonia + 2-Oxobutanoate (R01283, EC 4.4.1.2). Catalysed by cystathionine gamma-lyase / homocysteine desulfhydrase: PPE_02107.
  L-Homocysteine <=> L-Methionine. S-Methyl-L-methionine + L-Homocysteine <=> 2 L-Methionine (R11063, EC 2.1.1.10). Catalysed by homocysteine S-methyltransferase: mmuM (PPE_04768).
  meso-2,6-Diaminoheptanedioate <=> UDP-N-acetylmuramoyl-L-alanyl-gamma-D-glutamyl-meso-2,6-diaminopimelate. ATP + UDP-N-acetylmuramoyl-L-alanyl-D-glutamate + meso-2,6-Diaminoheptanedioate <=> ADP + Orthophosphate + UDP-N-acetylmuramoyl-L-alanyl-gamma-D-glutamyl-meso-2,6-diaminopimelate (R02788, EC 6.3.2.13). Catalysed by UDP-N-acetylmuramoyl-L-alanyl-D-glutamate--2,6-diaminopimelate ligase: PPE_03132.
  UDP-N-acetylmuramoyl-L-alanyl-gamma-D-glutamyl-meso-2,6-diaminopimelate <=> UDP-N-acetylmuramoyl-L-alanyl-D-glutamyl-6-carboxy-L-lysyl-D-alanyl-D-alanine. ATP + UDP-N-acetylmuramoyl-L-alanyl-gamma-D-glutamyl-meso-2,6-diaminopimelate + D-Alanyl-D-alanine <=> ADP + Orthophosphate + UDP-N-acetylmuramoyl-L-alanyl-D-glutamyl-6-carboxy-L-lysyl-D-alanyl-D-alanine (R04617, EC 6.3.2.10). Catalysed by UDP-N-acetylmuramoyl-tripeptide--D-alanyl-D-alanine ligase: PPE_03131.
  UDP-N-acetylmuramoyl-L-alanyl-D-glutamyl-6-carboxy-L-lysyl-D-alanyl-D-alanine <=> Undecaprenyl-diphospho-N-acetylmuramoyl-L-alanyl-D-glutamyl-meso-2,6-diaminopimeloyl-D-alanyl-D-alanine. UDP-N-acetylmuramoyl-L-alanyl-D-glutamyl-6-carboxy-L-lysyl-D-alanyl-D-alanine + di-trans,poly-cis-Undecaprenyl phosphate <=> UMP + Undecaprenyl-diphospho-N-acetylmuramoyl-L-alanyl-D-glutamyl-meso-2,6-diaminopimeloyl-D-alanyl-D-alanine (R05630, EC 2.7.8.13). Catalysed by phospho-N-acetylmuramoyl-pentapeptide-transferase: PPE_03130.
  Undecaprenyl-diphospho-N-acetylmuramoyl-L-alanyl-D-glutamyl-meso-2,6-diaminopimeloyl-D-alanyl-D-alanine <=> Undecaprenyl-diphospho-N-acetylmuramoyl-(N-acetylglucosamine)-L-alanyl-D-glutamyl-meso-2,6-diaminopimeloyl-D-alanyl-D-alanine. Undecaprenyl-diphospho-N-acetylmuramoyl-L-alanyl-D-glutamyl-meso-2,6-diaminopimeloyl-D-alanyl-D-alanine + UDP-N-acetyl-alpha-D-glucosamine <=> Undecaprenyl-diphospho-N-acetylmuramoyl-(N-acetylglucosamine)-L-alanyl-D-glutamyl-meso-2,6-diaminopimeloyl-D-alanyl-D-alanine + UDP (R05032, EC 2.4.1.227). Catalysed by UDP-N-acetylglucosamine--N-acetylmuramyl-(pentapeptide) pyrophosphoryl-undecaprenol N-acetylglucosamine transferase: PPE_03127.
  Sucrose <=> D-Glucose + D-Fructose. Sucrose + H2O <=> D-Fructose + D-Glucose (R00801, EC 3.2.1.10, 3.2.1.26). Catalysed by oligo-1,6-glucosidase: PPE_00435; beta-fructofuranosidase: PPE_00283, PPE_04158.
  D-Glucose <=> Sucrose. D-Glucose + Levan <=> Sucrose + Levan (R05140, EC 2.4.1.10). Catalysed by levansucrase: PPE_00681.
  alpha,alpha'-Trehalose 6-phosphate <=> D-Glucose. H2O + alpha,alpha'-Trehalose 6-phosphate <=> D-Glucose + D-Glucose 6-phosphate (R00837, EC 3.2.1.93). Catalysed by trehalose-6-phosphate hydrolase: PPE_00604.
  Cellulose <=> Cellobiose. Cellulose + H2O <=> Cellulose + Cellobiose (R02886, EC 3.2.1.91). Catalysed by cellulose 1,4-beta-cellobiosidase: PPE_00999.
  Cellobiose <=> D-Glucose. Cellobiose + H2O <=> 2 D-Glucose (R00306, EC 3.2.1.21). Catalysed by beta-glucosidase: PPE_04570; beta-glucosidase: PPE_03696, PPE_04075.
  Cellobiose <=> D-Glucose 1-phosphate. Cellobiose + Orthophosphate <=> D-Glucose 1-phosphate + D-Glucose (R00952, EC 2.4.1.20). Catalysed by cellobiose phosphorylase: PPE_02297.
  Cellulose <=> Cellodextrin. Cellulose + H2O <=> Cellulose + Cellodextrin (R11307, EC 3.2.1.4). Catalysed by endoglucanase: PPE_03461, PPE_03499, PPE_04163, PPE_04909.
  Cellodextrin <=> Cellobiose. Cellodextrin + (n-2) H2O <=> (n-2) D-Glucose + Cellobiose (R02887, EC 3.2.1.21). Catalysed by beta-glucosidase: PPE_04570; beta-glucosidase: PPE_03696, PPE_04075.
  Cellodextrin <=> Cellobiose (R11308, EC 3.2.1.4, 3.2.1.91). Catalysed by endoglucanase: PPE_03461, PPE_03499, PPE_04163, PPE_04909; cellulose 1,4-beta-cellobiosidase: PPE_00999.
  beta-D-Glucoside <=> D-Glucose. beta-D-Glucoside + H2O <=> D-Glucose + ROH (R03527, EC 3.2.1.21). Catalysed by beta-glucosidase: PPE_04570; beta-glucosidase: PPE_03696, PPE_04075.
  D-Glucuronolactone <=> D-Glucarate. D-Glucuronolactone + NAD+ + 2 H2O <=> D-Glucarate + NADH + H+ (R02957, EC 1.2.1.3). Catalysed by aldehyde dehydrogenase (NAD+): fusE.
  L-Xylulose <=> L-Xylulose 1-phosphate. ATP + L-Xylulose <=> ADP + L-Xylulose 1-phosphate (R01902, EC 2.7.1.5). Catalysed by rhamnulokinase: PPE_02153.
  L-Xylulose 1-phosphate <=> Glycolaldehyde. L-Xylulose 1-phosphate <=> Glycerone phosphate + Glycolaldehyde (R01785, EC 4.1.2.19). Catalysed by rhamnulose-1-phosphate aldolase: PPE_04765.
  L-Arabinose <=> L-Ribulose (R01761, EC 5.3.1.4). Catalysed by L-arabinose isomerase: PPE_04844.
  O-Succinyl-L-homoserine <=> 2-Oxobutanoate. O-Succinyl-L-homoserine + H2O <=> 2-Oxobutanoate + Succinate + Ammonia (R00999, EC 2.5.1.48). Catalysed by cystathionine gamma-synthase: PPE_01407.
  O-Succinyl-L-homoserine <=> L-Homocysteine. O-Succinyl-L-homoserine + Hydrogen sulfide <=> L-Homocysteine + Succinate (R01288, EC 2.5.1.48). Catalysed by cystathionine gamma-synthase: PPE_01407.
  Indole-3-acetaldehyde <=> Indole-3-acetate. Indole-3-acetaldehyde + NAD+ + H2O <=> Indole-3-acetate + NADH + H+ (R02678, EC 1.2.1.3). Catalysed by aldehyde dehydrogenase (NAD+): fusE.
  3-Hydroxyanthranilate <=> Cinnavalininate. 2 3-Hydroxyanthranilate + 4 Oxygen <=> Cinnavalininate + 2 Superoxide + 2 Hydrogen peroxide + 2 H+ (R02670, EC 1.11.1.6). Catalysed by catalase: PPE_02435.
  Nicotinate D-ribonucleotide <=> Nicotinate. Nicotinate D-ribonucleotide + Diphosphate + ADP + Orthophosphate <=> Nicotinate + 5-Phospho-alpha-D-ribose 1-diphosphate + ATP + H2O + H+ (R01724, EC 6.3.4.21). Catalysed by nicotinate phosphoribosyltransferase: PPE_01973.
  Nicotinate D-ribonucleotide <=> Deamino-NAD+. Deamino-NAD+ + H2O <=> AMP + Nicotinate D-ribonucleotide (R03004, EC 3.6.1.22). Catalysed by NAD+ diphosphatase: PPE_00538.
  Nicotinate D-ribonucleotide <=> Nicotinate D-ribonucleoside. Nicotinate D-ribonucleotide + H2O <=> Nicotinate D-ribonucleoside + Orthophosphate (R03346, EC 3.1.3.5). Catalysed by 5'-nucleotidase: PPE_01549.
  Nicotinate D-ribonucleoside <=> Nicotinate. Nicotinate D-ribonucleoside + Orthophosphate <=> Nicotinate + alpha-D-Ribose 1-phosphate + H+ (R02295, EC 2.4.2.1). Catalysed by purine-nucleoside phosphorylase: PPE_02811; purine-nucleoside phosphorylase: deoD.
  NAD+ <=> NADP+. ATP + NAD+ <=> ADP + NADP+ (R00104, EC 2.7.1.23). Catalysed by NAD+ kinase: ppnK (PPE_03940).
  NAD+ <=> Nicotinamide. NAD+ + Histone N6-acetyl-L-lysine + H2O <=> Nicotinamide + Histone-L-lysine + O-Acetyl-ADP-ribose + H+ (R10633, EC 2.3.1.286). Catalysed by NAD-dependent protein deacetylase/lipoamidase: PPE_03559.
  NAD+ <=> Nicotinamide. NAD+ + Protein N6-acetyl-L-lysine + H2O <=> Nicotinamide + Protein lysine + O-Acetyl-ADP-ribose + H+ (R10634, EC 2.3.1.286). Catalysed by NAD-dependent protein deacetylase/lipoamidase: PPE_03559.
  dGDP <=> dGTP. dGTP + Pyruvate <=> dGDP + Phosphoenolpyruvate (R01858, EC 2.7.1.40). Catalysed by pyruvate kinase: PPE_00286, PPE_01576.
  dGDP <=> dGMP. ATP + dGMP <=> ADP + dGDP (R02090, EC 2.7.4.8). Catalysed by guanylate kinase: PPE_02922.
  dCDP <=> dCMP. ATP + dCMP <=> ADP + dCDP (R01665, EC 2.7.4.25). Catalysed by CMP/dCMP kinase: PPE_02772.
  Links Enzyme N6-(lipoyl)lysine + 4-Methyl-2-oxopentanoate and [Dihydrolipoyllysine-residue (2-methylpropanoyl)transferase] S-(3-methylbutanoyl)dihydrolipoyllysine. 4-Methyl-2-oxopentanoate + Enzyme N6-(lipoyl)lysine <=> [Dihydrolipoyllysine-residue (2-methylpropanoyl)transferase] S-(3-methylbutanoyl)dihydrolipoyllysine + CO2 (R01702, EC 1.2.4.4). Catalysed by 2-oxoisovalerate dehydrogenase E1 component subunit alpha: PPE_02822; 2-oxoisovalerate dehydrogenase E1 component subunit beta: PPE_02821.
  1,4-beta-D-Mannan <=> D-Mannose. 1,4-beta-D-Mannan + (n-1) H2O <=> n D-Mannose (R01332, EC 3.2.1.78). Catalysed by mannan endo-1,4-beta-mannosidase: PPE_00557, PPE_00597, PPE_03072, PPE_04361.
  L-Alanine <=> Pyruvate. L-Alanine + NAD+ + H2O <=> Pyruvate + Ammonia + NADH + H+ (R00396, EC 1.4.1.1). Catalysed by alanine dehydrogenase: PPE_01011.
  L-Alanine <=> D-Alanine (R00401, EC 5.1.1.1). Catalysed by alanine racemase: PPE_01219.
  2,3-Dihydroxytoluene <=> 2-Hydroxy-6-keto-2,4-heptadienoate. 2,3-Dihydroxytoluene + Oxygen <=> 2-Hydroxy-6-keto-2,4-heptadienoate (R04089, EC 1.13.11.2). Catalysed by catechol 2,3-dioxygenase: PPE_02443.
  Formate <=> CO2. Formate + NAD+ <=> H+ + CO2 + NADH (R00519, EC 1.17.1.9). Catalysed by formate dehydrogenase major subunit: PPE_03286.
  Formate <=> Oxalate. Oxalate <=> Formate + CO2 (R00522, EC 4.1.1.2). Catalysed by oxalate decarboxylase: PPE_02229.
  N(omega)-Hydroxyarginine <=> Nitric oxide. 2 N(omega)-Hydroxyarginine + Reduced flavodoxin + 2 Oxygen <=> 2 L-Citrulline + 2 Nitric oxide + Oxidized flavodoxin + 2 H2O (R11713, EC 1.14.14.47). Catalysed by nitric-oxide synthase, bacterial: PPE_04584.
  L-Arginine <=> N(omega)-Hydroxyarginine. 2 L-Arginine + 2 Reduced flavodoxin + 2 Oxygen <=> 2 N(omega)-Hydroxyarginine + 2 Oxidized flavodoxin + 2 H2O (R11712, EC 1.14.14.47). Catalysed by nitric-oxide synthase, bacterial: PPE_04584.
  L-Citrulline <=> L-Arginine. 2 L-Arginine + 3 Reduced flavodoxin + 4 Oxygen <=> 2 L-Citrulline + 2 Nitric oxide + 3 Oxidized flavodoxin + 4 H2O (R11711, EC 1.14.14.47). Catalysed by nitric-oxide synthase, bacterial: PPE_04584.
  Indole <=> L-Tryptophan. L-Serine + Indole <=> L-Tryptophan + H2O (R00674, EC 4.2.1.20). Catalysed by tryptophan synthase alpha chain: trpA; tryptophan synthase beta chain: PPE_02737.
  Pyridoxamine phosphate <=> Pyridoxamine. ATP + Pyridoxamine <=> ADP + Pyridoxamine phosphate (R02493, EC 2.7.1.35). Catalysed by pyridoxine kinase: PPE_04112.
  D-Gluconic acid <=> 6-Phospho-D-gluconate. ATP + D-Gluconic acid <=> ADP + 6-Phospho-D-gluconate (R01737, EC 2.7.1.12). Catalysed by gluconokinase: PPE_00456, PPE_04828.
  2-Dehydro-3-deoxy-D-gluconate <=> (4S)-4,6-Dihydroxy-2,5-dioxohexanoate. 2-Dehydro-3-deoxy-D-gluconate + NAD+ <=> (4S)-4,6-Dihydroxy-2,5-dioxohexanoate + NADH + H+ (R01542, EC 1.1.1.127). Catalysed by 2-dehydro-3-deoxy-D-gluconate 5-dehydrogenase: PPE_04630.
  O-Phospho-L-serine <=> L-Cysteine. O-Phospho-L-serine + Hydrogen sulfide <=> L-Cysteine + Orthophosphate (R07274, EC 2.5.1.47). Catalysed by cysteine synthase: PPE_00064, PPE_00904, PPE_03023.
  Thiamine <=> 5-(2-Hydroxyethyl)-4-methylthiazole + 4-Amino-5-hydroxymethyl-2-methylpyrimidine. Thiamine + H2O <=> 4-Amino-5-hydroxymethyl-2-methylpyrimidine + 5-(2-Hydroxyethyl)-4-methylthiazole + H+ (R02133, EC 3.5.99.2). Catalysed by thiaminase (transcriptional activator TenA): PPE_03732.
  4-Amino-5-aminomethyl-2-methylpyrimidine <=> 4-Amino-5-hydroxymethyl-2-methylpyrimidine. 4-Amino-5-aminomethyl-2-methylpyrimidine + H2O <=> 4-Amino-5-hydroxymethyl-2-methylpyrimidine + Ammonia (R09993, EC 3.5.99.2). Catalysed by thiaminase (transcriptional activator TenA): PPE_03732.
  Thymine <=> Thymidine. Thymidine + Orthophosphate <=> Thymine + 2-Deoxy-D-ribose 1-phosphate (R01570, EC 2.4.2.2). Catalysed by pyrimidine-nucleoside phosphorylase: deoA; purine/pyrimidine-nucleoside phosphorylase: PPE_01270.
  Thymidine <=> dTMP. ATP + Thymidine <=> ADP + dTMP (R01567, EC 2.7.1.21). Catalysed by thymidine kinase: PPE_02825.
  dTTP <=> dTMP. dTTP + H2O <=> dTMP + Diphosphate (R11323, EC 3.6.1.-). Catalysed by nucleoside triphosphate pyrophosphatase: PPE_03668.
  Thymidine <=> dTMP. dTMP + H2O <=> Thymidine + Orthophosphate (R01569, EC 3.1.3.5). Catalysed by 5'-nucleotidase: PPE_01549.
  Biotin <=> Biotinyl-5'-AMP. ATP + Biotin <=> Diphosphate + Biotinyl-5'-AMP (R01074, EC 6.3.4.15). Catalysed by BirA family transcriptional regulator, biotin operon repressor / biotin---[acetyl-CoA-carboxylase] ligase: PPE_02714.
  Biotinyl-5'-AMP <=> Holo-[carboxylase]. Biotinyl-5'-AMP + Apo-[carboxylase] <=> AMP + Holo-[carboxylase] (R05145, EC 6.3.4.15). Catalysed by BirA family transcriptional regulator, biotin operon repressor / biotin---[acetyl-CoA-carboxylase] ligase: PPE_02714.
  HCO3- <=> CO2. HCO3- + H+ <=> CO2 + H2O (R10092, EC 4.2.1.1). Catalysed by carbonic anhydrase: PPE_02620; carbonic anhydrase: PPE_00277.
  Starch <=> Dextrin. Starch <=> Dextrin + Maltose (R02112, EC 3.2.1.1, 3.2.1.133). Catalysed by alpha-amylase: PPE_02348, PPE_04663, PPE_04705; cyclomaltodextrinase / maltogenic alpha-amylase / neopullulanase: PPE_00446.
  Cyclomaltodextrin <=> Maltodextrin. Cyclomaltodextrin + H2O <=> Maltodextrin (R03122, EC 3.2.1.54). Catalysed by cyclomaltodextrinase / maltogenic alpha-amylase / neopullulanase: PPE_00446.
  Maltodextrin <=> Maltose. Maltodextrin + H2O <=> Maltose (R11262, EC 3.2.1.1, 3.2.1.133). Catalysed by alpha-amylase: PPE_02348, PPE_04663, PPE_04705; cyclomaltodextrinase / maltogenic alpha-amylase / neopullulanase: PPE_00446.
  Maltose <=> D-Glucose. Maltose + Orthophosphate <=> D-Glucose + beta-D-Glucose 1-phosphate (R01555, EC 2.4.1.8). Catalysed by maltose phosphorylase: PPE_00249.
  S-Adenosyl-L-homocysteine <=> S-Inosyl-L-homocysteine. S-Adenosyl-L-homocysteine + H2O <=> S-Inosyl-L-homocysteine + Ammonia (R00193, EC 3.5.4.28). Catalysed by 5-methylthioadenosine/S-adenosylhomocysteine deaminase: PPE_02707.
  4a-Hydroxytetrahydrobiopterin <=> Dihydrobiopterin. 4a-Hydroxytetrahydrobiopterin <=> Dihydrobiopterin + H2O (R04734, EC 4.2.1.96). Catalysed by 4a-hydroxytetrahydrobiopterin dehydratase: PPE_00104.
  Tetrahydrobiopterin <=> 7,8-Dihydrobiopterin. Tetrahydrobiopterin + NADP+ <=> 7,8-Dihydrobiopterin + NADPH + H+ (R11765, EC 1.5.1.3). Catalysed by dihydrofolate reductase: PPE_02527.
  Naringenin <=> Naringenin 7-O-beta-D-glucoside. Naringenin 7-O-beta-D-glucoside + H2O <=> Naringenin + beta-D-Glucose (R13081, EC 3.2.1.21). Catalysed by beta-glucosidase: PPE_04570; beta-glucosidase: PPE_03696, PPE_04075.
  (2S)-3-Sulfolactaldehyde <=> (S)-3-Sulfolactate. (2S)-3-Sulfolactaldehyde + NAD+ + H2O <=> (S)-3-Sulfolactate + NADH + H+ (R11677, EC 1.2.1.97). Catalysed by 3-sulfolactaldehyde dehydrogenase: PPE_00655.
  L-2,4-Diaminobutanoate <=> 1,3-Diaminopropane. L-2,4-Diaminobutanoate <=> 1,3-Diaminopropane + CO2 (R07650, EC 4.1.1.86). Catalysed by L-2,4-diaminobutyrate decarboxylase: PPE_03446.
  (S)-4-Hydroxymandelonitrile <=> Dhurrin. Dhurrin + H2O <=> (S)-4-Hydroxymandelonitrile + beta-D-Glucose (R10035, EC 3.2.1.21). Catalysed by beta-glucosidase: PPE_04570; beta-glucosidase: PPE_03696, PPE_04075.
  N-Acylsphingosine <=> Glucosylceramide. Glucosylceramide + H2O <=> D-Glucose + N-Acylsphingosine (R01498, EC 3.2.1.45). Catalysed by glucosylceramidase: PPE_00621, PPE_00923.
  Reduced FMN <=> FMN. Reduced FMN + NADP+ <=> FMN + NADPH + H+ (R05706, EC 1.5.1.38). Catalysed by FMN reductase: PPE_02074; FMN reductase (NADPH): PPE_00419.
  Reduced FMN <=> Prenylated FMNH2. Dimethylallyl phosphate + Reduced FMN <=> Prenylated FMNH2 + Orthophosphate (R11225, EC 2.5.1.129). Catalysed by flavin prenyltransferase: PPE_00383, PPE_02749.
  S-(Hydroxymethyl)glutathione <=> S-Formylglutathione. S-(Hydroxymethyl)glutathione + NAD+ <=> S-Formylglutathione + NADH + H+ (R06983, EC 1.1.1.284). Catalysed by S-(hydroxymethyl)glutathione dehydrogenase / alcohol dehydrogenase: PPE_02400.
  (GalNAc)2 (GlcA)1 (S)2 <=> DWA-2. G12336 + H2O <=> DWA-2 + N-Acetylgalactosamine 4-sulfate (R07825, EC 3.2.1.35). Catalysed by hyaluronoglucosaminidase: PPE_00341.
  Molybdoenzyme molybdenum cofactor <=> Guanylyl molybdenum cofactor. Molybdoenzyme molybdenum cofactor + GTP <=> Guanylyl molybdenum cofactor + Diphosphate (R11581, EC 2.7.7.77). Catalysed by molybdenum cofactor guanylyltransferase: PPE_04491.
  Dopamine <=> 3-Methoxytyramine. S-Adenosyl-L-methionine + Dopamine <=> S-Adenosyl-L-homocysteine + 3-Methoxytyramine (R04301, EC 2.1.1.6). Catalysed by catechol O-methyltransferase: PPE_01616.
  Homovanillate <=> 3,4-Dihydroxyphenylacetate. S-Adenosyl-L-methionine + 3,4-Dihydroxyphenylacetate <=> S-Adenosyl-L-homocysteine + Homovanillate (R03304, EC 2.1.1.6). Catalysed by catechol O-methyltransferase: PPE_01616.
  Propanoate <=> Propanoyl-CoA. ATP + Propanoate + CoA <=> AMP + Diphosphate + Propanoyl-CoA (R00925, EC 6.2.1.1). Catalysed by acetyl-CoA synthetase: PPE_02308, PPE_02952.
  Propanoate <=> Propanoyl phosphate. ATP + Propanoate <=> ADP + Propanoyl phosphate (R01353, EC 2.7.2.1). Catalysed by acetate kinase: PPE_02699.
  D-Tagatose 6-phosphate <=> D-Tagatose 1,6-bisphosphate. D-Tagatose 6-phosphate + ATP <=> D-Tagatose 1,6-bisphosphate + ADP (R03236, EC 2.7.1.11, 2.7.1.144). Catalysed by 6-phosphofructokinase 1: PPE_01700; tagatose 6-phosphate kinase: PPE_04488.
  D-Tagatose 6-phosphate <=> D-Tagatose 1,6-bisphosphate. CTP + D-Tagatose 6-phosphate <=> CDP + D-Tagatose 1,6-bisphosphate (R03237, EC 2.7.1.11). Catalysed by 6-phosphofructokinase 1: PPE_01700.
  D-Tagatose 6-phosphate <=> D-Tagatose 1,6-bisphosphate. UTP + D-Tagatose 6-phosphate <=> UDP + D-Tagatose 1,6-bisphosphate (R03238, EC 2.7.1.11). Catalysed by 6-phosphofructokinase 1: PPE_01700.
  D-Tagatose 6-phosphate <=> D-Tagatose 1,6-bisphosphate. ITP + D-Tagatose 6-phosphate <=> IDP + D-Tagatose 1,6-bisphosphate (R03239, EC 2.7.1.11). Catalysed by 6-phosphofructokinase 1: PPE_01700.
  myo-Inositol 4-phosphate <=> myo-Inositol. myo-Inositol 4-phosphate + H2O <=> myo-Inositol + Orthophosphate (R01186, EC 3.1.3.25). Catalysed by myo-inositol-1(or 4)-monophosphatase: PPE_00719.
  Glycerone <=> Glycerol. Glycerol + NAD+ <=> Glycerone + NADH + H+ (R01034, EC 1.1.1.6). Catalysed by glycerol dehydrogenase: gldA (PPE_02457), PPE_03074, gldA (PPE_03502).
  Agmatine <=> N-Carbamoylputrescine. Agmatine + H2O <=> N-Carbamoylputrescine + Ammonia (R01416, EC 3.5.3.12). Catalysed by agmatine deiminase: PPE_02239.
  N-Carbamoylputrescine <=> Putrescine. N-Carbamoylputrescine + H2O <=> Putrescine + CO2 + Ammonia (R01152, EC 3.5.1.53). Catalysed by N-carbamoylputrescine amidase: PPE_02240.
  4-Aminobutyraldehyde <=> 4-Aminobutanoate. 4-Aminobutyraldehyde + NADP+ + H2O <=> 4-Aminobutanoate + NADPH + H+ (R01986, EC 1.2.1.3). Catalysed by aldehyde dehydrogenase (NAD+): fusE.
  4-Aminobutyraldehyde <=> 4-Aminobutanoate. 4-Aminobutyraldehyde + NAD+ + H2O <=> 4-Aminobutanoate + NADH + H+ (R02549, EC 1.2.1.3). Catalysed by aldehyde dehydrogenase (NAD+): fusE.
  Agmatine <=> N1-[(S)-3-amino-3-carboxypropyl]agmatine. N1-[(S)-3-amino-3-carboxypropyl]agmatine + NADP+ + H2O <=> Agmatine + L-Aspartate 4-semialdehyde + NADPH + H+ (R13291, EC 1.5.1.55). Catalysed by carboxyaminopropylagmatine dehydrogenase: PPE_01639.
  N1-[(S)-3-amino-3-carboxypropyl]agmatine <=> N1-(3-Aminopropyl)agmatine. N1-[(S)-3-amino-3-carboxypropyl]agmatine <=> N1-(3-Aminopropyl)agmatine + CO2 (R13284, EC 4.1.1.127). Catalysed by carboxyaminopropylagmatine decarboxylase: PPE_01640.
  L-Adrenaline <=> L-Metanephrine. S-Adenosyl-L-methionine + L-Adrenaline <=> S-Adenosyl-L-homocysteine + L-Metanephrine (R02920, EC 2.1.1.6). Catalysed by catechol O-methyltransferase: PPE_01616.
  3,4-Dihydroxymandelaldehyde <=> 3,4-Dihydroxyphenylethyleneglycol. 3,4-Dihydroxyphenylethyleneglycol + NAD+ <=> 3,4-Dihydroxymandelaldehyde + NADH + H+ (R04880, EC 1.1.1.1). Catalysed by S-(hydroxymethyl)glutathione dehydrogenase / alcohol dehydrogenase: PPE_02400; acetaldehyde dehydrogenase / alcohol dehydrogenase: PPE_02875; alcohol dehydrogenase, propanol-preferring: adhP.
  3,4-Dihydroxyphenylethyleneglycol <=> 3-Methoxy-4-hydroxyphenylethyleneglycol. S-Adenosyl-L-methionine + 3,4-Dihydroxyphenylethyleneglycol <=> S-Adenosyl-L-homocysteine + 3-Methoxy-4-hydroxyphenylethyleneglycol (R04881, EC 2.1.1.6). Catalysed by catechol O-methyltransferase: PPE_01616.
  3,4-Dihydroxymandelate <=> 3-Methoxy-4-hydroxymandelate. S-Adenosyl-L-methionine + 3,4-Dihydroxymandelate <=> S-Adenosyl-L-homocysteine + 3-Methoxy-4-hydroxymandelate (R04887, EC 2.1.1.6). Catalysed by catechol O-methyltransferase: PPE_01616.
  L-Noradrenaline <=> L-Normetanephrine. S-Adenosyl-L-methionine + L-Noradrenaline <=> S-Adenosyl-L-homocysteine + L-Normetanephrine (R02534, EC 2.1.1.6). Catalysed by catechol O-methyltransferase: PPE_01616.
  3'-Phosphoadenylyl sulfate <=> Adenylyl sulfate. 3'-Phosphoadenylyl sulfate + H2O <=> Adenylyl sulfate + Orthophosphate (R00508, EC 3.1.3.7). Catalysed by bifunctional oligoribonuclease and PAP phosphatase NrnA: PPE_01933.
  D-Galactose <=> D-Tagatose (R13545, EC 5.3.1.4). Catalysed by L-arabinose isomerase: PPE_04844.
  Arabinan <=> L-Arabinose. Arabinan + H2O <=> Arabinan + L-Arabinose (R01762, EC 3.2.1.55). Catalysed by alpha-L-arabinofuranosidase: PPE_00320, PPE_02888; arabinoxylan arabinofuranohydrolase: PPE_02273.
  Lactose <=> alpha-D-Glucose + D-Galactose. Lactose + H2O <=> alpha-D-Glucose + D-Galactose (R01678, EC 3.2.1.23). Catalysed by beta-galactosidase: PPE_00233.
  Raffinose <=> Sucrose. Raffinose + H2O <=> D-Galactose + Sucrose (R01103, EC 3.2.1.22). Catalysed by alpha-galactosidase: PPE_00551, PPE_00697, PPE_02329.
  Raffinose <=> Melibiose. Raffinose + H2O <=> Melibiose + D-Fructose (R02410, EC 3.2.1.26). Catalysed by beta-fructofuranosidase: PPE_00283, PPE_04158.
  Melibiose <=> D-Glucose. Melibiose + H2O <=> D-Galactose + D-Glucose (R01101, EC 3.2.1.22). Catalysed by alpha-galactosidase: PPE_00551, PPE_00697, PPE_02329.
  Stachyose <=> D-Gal alpha 1->6D-Gal alpha 1->6D-Glucose. Stachyose + H2O <=> D-Gal alpha 1->6D-Gal alpha 1->6D-Glucose + D-Fructose (R03635, EC 3.2.1.26). Catalysed by beta-fructofuranosidase: PPE_00283, PPE_04158.
  D-Gal alpha 1->6D-Gal alpha 1->6D-Glucose <=> D-Galactose. D-Gal alpha 1->6D-Gal alpha 1->6D-Glucose + H2O <=> D-Galactose + Melibiose (R05549, EC 3.2.1.22). Catalysed by alpha-galactosidase: PPE_00551, PPE_00697, PPE_02329.
  Raffinose <=> Stachyose. Stachyose + H2O <=> Raffinose + D-Galactose (R03634, EC 3.2.1.22). Catalysed by alpha-galactosidase: PPE_00551, PPE_00697, PPE_02329.
  sn-Glycerol 3-phosphate <=> Glycerone phosphate. sn-Glycerol 3-phosphate + NAD+ <=> Glycerone phosphate + NADH + H+ (R00842, EC 1.1.1.94). Catalysed by glycerol-3-phosphate dehydrogenase (NAD(P)+): gpsA (PPE_02766).
  sn-Glycerol 3-phosphate <=> Glycerone phosphate. sn-Glycerol 3-phosphate + NADP+ <=> Glycerone phosphate + NADPH + H+ (R00844, EC 1.1.1.94). Catalysed by glycerol-3-phosphate dehydrogenase (NAD(P)+): gpsA.
  sn-Glycerol 3-phosphate <=> Glycerol. ATP + Glycerol <=> ADP + sn-Glycerol 3-phosphate (R00847, EC 2.7.1.30). Catalysed by glycerol kinase: glpK (PPE_03701), glpK (PPE_04621).
  sn-Glycerol 3-phosphate <=> Glycerone phosphate. sn-Glycerol 3-phosphate + FAD <=> Glycerone phosphate + FADH2 (R00848, EC 1.1.5.3). Catalysed by glycerol-3-phosphate dehydrogenase: PPE_04620.
  sn-Glycerol 3-phosphate <=> 1-Acyl-sn-glycerol 3-phosphate. Acyl phosphate + sn-Glycerol 3-phosphate <=> 1-Acyl-sn-glycerol 3-phosphate + Orthophosphate (R12241, EC 2.3.1.275). Catalysed by acyl phosphate:glycerol-3-phosphate acyltransferase: PPE_02767.
  1,2-Diacyl-sn-glycerol <=> Phosphatidate. ATP + 1,2-Diacyl-sn-glycerol <=> ADP + Phosphatidate (R02240, EC 2.7.1.107). Catalysed by diacylglycerol kinase (ATP): PPE_00812.
  1,2-Diacyl-sn-glycerol <=> 3-D-Glucosyl-1,2-diacylglycerol. UDP-glucose + 1,2-Diacyl-sn-glycerol <=> UDP + 3-D-Glucosyl-1,2-diacylglycerol (R02689, EC 2.4.1.315). Catalysed by processive 1,2-diacylglycerol beta-glucosyltransferase: PPE_00571, PPE_01358.
  3-D-Glucosyl-1,2-diacylglycerol <=> Diglucosyldiacylglycerol. 3-D-Glucosyl-1,2-diacylglycerol + UDP-glucose <=> Diglucosyldiacylglycerol + UDP (R04377, EC 2.4.1.315). Catalysed by processive 1,2-diacylglycerol beta-glucosyltransferase: PPE_00571, PPE_01358.
  Diglucosyldiacylglycerol <=> Glycerophosphoglycoglycerolipid. Phosphatidylglycerol + Diglucosyldiacylglycerol <=> 1,2-Diacyl-sn-glycerol + Glycerophosphoglycoglycerolipid (R05081, EC 2.7.8.20). Catalysed by lipoteichoic acid synthase: PPE_01679.
  alpha-Kojibiosyldiacylglycerol <=> Glycerophosphoglycoglycerolipid. Phosphatidylglycerol + alpha-Kojibiosyldiacylglycerol <=> 1,2-Diacyl-sn-glycerol + Glycerophosphoglycoglycerolipid (R10849, EC 2.7.8.20). Catalysed by lipoteichoic acid synthase: PPE_01679.
